One subsystem of AGORA2 Actinobacillus pleuropneumoniae serovar 12 str 1096, a genome-scale metabolic model of Actinobacillus pleuropneumoniae serovar 12 str 1096, version 2.01: 3 reactions and 4 genes.

1. NADH:hydroxylamine oxidoreductase
   H2O + NAD+ + Ammonium <=> 2 H+ + Hydroxylamine + NADH  (cytosol)
   Genes: hcp [WP_009874559.1] or APPSER12_RS07900

2. Cytochrome cd1 nitrite reductase (EC:1.7.2.1)
   Ferricytochrome c + H2O + Nitric oxide <=> Ferrocytochrome C + 2 H+ + Nitrite  (cytosol)
   Genes: 754261.3.16_43.peg

3. Reduced azurin oxygen oxidoreductase
   H2O + Nitric oxide + Oxidized azurin <=> 2 H+ + Nitrite + Reduced azurin  (cytosol)
   Genes: APPSER12_RS00085

Subsystem: Nitrogen metabolism